# Cardiolipin Biosynthesis CL(20:2(11Z,14Z)/20:4(5Z,8Z,11Z,14Z)/22:6(4Z,7Z,10Z,13Z,16Z,19Z)/18:4(6Z,9Z,12Z,15Z)) (PW341625)

Organism: Mus musculus
Category: Metabolic
Propagated by homology from PW252056

## Summary
Cardiolipin (CL) is an important component of the inner mitochondrial membrane where it constitutes about 20% of the total lipid composition. It is essential for the optimal function of numerous enzymes that are involved in mitochondrial energy metabolism (Wikipedia). Cardiolipin biosynthesis occurs mainly in the mitochondria, but there also exists an alternative synthesis route for CDP-diacylglycerol that takes place in the endoplasmic reticulum. This second route may supplement this pathway. All membrane-localized enzymes are coloured dark green in the image. First, dihydroxyacetone phosphate (or glycerone phosphate) from glycolysis is used by the cytosolic enzyme glycerol-3-phosphate dehydrogenase [NAD(+)] to synthesize sn-glycerol 3-phosphate. Second, the mitochondrial outer membrane enzyme glycerol-3-phosphate acyltransferase esterifies an acyl-group to the sn-1 position of sn-glycerol 3-phosphate to form 1-acyl-sn-glycerol 3-phosphate (lysophosphatidic acid or LPA). Third, the enzyme 1-acyl-sn-glycerol-3-phosphate acyltransferase converts LPA into phosphatidic acid (PA or 1,2-diacyl-sn-glycerol 3-phosphate) by esterifying an acyl-group to the sn-2 position of the glycerol backbone. PA is then transferred to the inner mitochondrial membrane to continue cardiolipin synthesis. Fourth, magnesium-dependent phosphatidate cytidylyltransferase catalyzes the conversion of PA into CDP-diacylglycerol. Fifth, CDP-diacylglycerol--glycerol-3-phosphate 3-phosphatidyltransferase synthesizes phosphatidylglycerophosphate (PGP). Sixth, phosphatidylglycerophosphatase and protein-tyrosine phosphatase dephosphorylates PGP to form phosphatidylglycerol (PG). Last, cardiolipin synthase catalyzes the synthesis of cardiolipin by transferring a phosphatidyl group from a second CDP-diacylglycerol to PG. It requires a divalent metal cation cofactor.

## Proteins
Glycerol-3-phosphate dehydrogenase [NAD(+)], cytoplasmic (Gpd1, P13707); Glycerol-3-phosphate dehydrogenase [NAD(+)], cytoplasmic (Gpd1, Q5DTS5); 1-Acyl-sn-glycerol-3-phosphate acyltransferase epsilon (Agpat5, Q9D1E8); 1-acyl-sn-glycerol-3-phosphate acyltransferase epsilon (Agpat5, Q8CGN6); Phosphatidate cytidylyltransferase 2 (Cds2, Q99L43); Phosphatidate cytidylyltransferase 2 (Cds2, Q6NSU1); CDP-diacylglycerol--glycerol-3-phosphate 3-phosphatidyltransferase, mitochondrial (Pgs1, Q8BHF7); CDP-diacylglycerol--glycerol-3-phosphate 3-phosphatidyltransferase, mitochondrial (Pgs1, Q8R4R7); Phosphatidylglycerophosphatase and protein-tyrosine phosphatase 1 (Ptpmt1, Q66GT5); Phosphatidylglycerophosphatase and protein-tyrosine phosphatase 1 (Ptpmt1, Q9D622); Glycerol-3-phosphate acyltransferase; Cardiolipin synthase

## Genes in the diagram
Gpam, Crls1

## Metabolites
Arachidonyl-CoA; Coenzyme A; Cytidine monophosphate; Cytidine triphosphate; Dihydroxyacetone phosphate; Eicosadienoyl-CoA; Glycerol 3-phosphate; Hydrogen Ion; LysoPA(20:2(11Z,14Z)/0:0); NAD; NADH; PA(20:2(11Z,14Z)/20:4(5Z,8Z,11Z,14Z)); PG(16:0/16:0); Phosphate; Pyrophosphate; Water

## Reactions among these elements
1. Dihydroxyacetone phosphate + NADH => Glycerol 3-phosphate + NAD; catalysed by Glycerol-3-phosphate dehydrogenase [NAD(+)], cytoplasmic (Gpd1)
2. Eicosadienoyl-CoA + Glycerol 3-phosphate => Coenzyme A + LysoPA(20:2(11Z,14Z)/0:0); catalysed by Glycerol-3-phosphate acyltransferase (Gpam)
3. LysoPA(20:2(11Z,14Z)/0:0) + Arachidonyl-CoA => Coenzyme A + PA(20:2(11Z,14Z)/20:4(5Z,8Z,11Z,14Z)); catalysed by 1-Acyl-sn-glycerol-3-phosphate acyltransferase epsilon